Aminosugar metabolism in Pseudomonas fluorescens LMG 5329
Subsystem of AGORA2 Pseudomonas fluorescens LMG 5329, a genome-scale metabolic model of Pseudomonas fluorescens LMG 5329, version 2.01. It holds 11 reactions and 15 genes.
Reactions are grouped by the subsystem they have in other AGORA2 strains.

reaction | equation | compartment | EC | gene rule | PMID
ACGAM2E: N-Acetylglucosamine 2-Epimerase | N-acetyl-D-glucosamine <-> N-acetyl-D-mannosamine | cytoplasm | 5.1.3.8 | K814_RS00035 | -
UAG2EMA: UDP-N-acetyl-D-glucosamine 2-epimerase (Hydrolysis) | H2O + UDP-N-acetyl-alpha-D-glucosamine(2-) <-> N-acetyl-D-mannosamine + H+ + UDP | cytoplasm | 3.2.1.183, 5.1.3.14, 5.1.3.7 | K814_RS12245 | -
AGDC: N-Acetylglucosamine-6-Phosphate Deacetylase | N-acetyl-D-glucosamine 6-phosphate(2-) + H2O -> Acetate + D-Glucosamine 6-phosphate | cytoplasm | 3.5.1.25 | K814_RS10870 | -
G6PDA: Glucosamine-6-Phosphate Deaminase | D-Glucosamine 6-phosphate + H2O -> D-Fructose 6-phosphate + Ammonium | cytoplasm | 3.5.99.6 | K814_RS10875 | -
GF6PTA: Glutamine-Fructose-6-Phosphate Transaminase | D-Fructose 6-phosphate + L-glutamine -> D-Glucosamine 6-phosphate + L-glutamate | cytoplasm | 2.6.1.16 | 1324332.3.2129.peg | -
UAGDP: UDP-N-Acetylglucosamine Diphosphorylase | N-Acetyl-D-glucosamine 1-phosphate + H+ + UTP -> Diphosphate + UDP-N-acetyl-alpha-D-glucosamine(2-) | cytoplasm | 2.7.7.23 | 1324332.3.2127_5_4.peg or 1324332.3.4264_5_4.peg | -
UAG2E: UDP-N-acetylglucosamine 2-epimerase | UDP-N-acetyl-alpha-D-glucosamine(2-) <-> UDP-N-acetyl-D-mannosamine | cytoplasm | 5.1.3.14 | K814_RS12245 | -
UACMAMO: UDP-N-acetyl-D-mannosamine oxidoreductase | H2O + 2 NAD+ + UDP-N-acetyl-D-mannosamine -> 3 H+ + 2 NADH + UDP-N-acetyl-D-mannosaminouronate | cytoplasm | 1.1.1.336 | K814_RS12250 | -
UAG4E: UDP-N-Acetylglucosamine 4-Epimerase | UDP-N-acetyl-alpha-D-glucosamine(2-) <-> UDP-N-acetyl-D-galactosamine(2-) | cytoplasm | 5.1.3.7 | K814_RS15025 or K814_RS23170 or K814_RS29595 or K814_RS23385 or K814_RS04175 | -
UAGAAT: UDP-N-acetylglucosamine acyltransferase | (R)-3-Hydroxytetradecanoyl-[acyl-carrier protein] + UDP-N-acetyl-alpha-D-glucosamine(2-) <-> acyl carrier protein + UDP-3-O-(3-hydroxytetradecanoyl)-N-acetylglucosamine | cytoplasm | 2.3.1.129 | K814_RS09225 | -
UAGCVT_r: UDP-N-acetylglucosamine 1-carboxyvinyltransferase (EC 2.5.1.7) | Phosphoenolpyruvate + UDP-N-acetyl-alpha-D-glucosamine(2-) <-> phosphate + UDP-N-acetyl-3-O-(1-carboxyvinyl)-D-glucosamine | cytoplasm | 2.5.1.7 | K814_RS02430 | -